Path2Models BMID000000141794: Methane metabolism
Organism: Halanaerobium sp. (strain sapolanicus)
25 reactions and 73 genes.
The model assigns no subsystems; reactions are grouped by the KEGG pathway of their KEGG reaction, so a group may be only a fragment of its pathway. Arrows are two-way because the pipeline did not curate directions.

reaction | equation | compartment | EC | gene rule | PMID
D-fructose-1,6-bisphosphate D-glyceraldehyde-3-phosphate-lyase (glycerone-phosphate-forming) | D-fructofuranose 1,6-bisphosphate(4-) <=> D-glyceraldehyde 3-phosphate + glycerone phosphate | intracellular | 4.1.2.13 | Halsa_0314 or Halsa_0384 or MetaCyc_GHYV_316_MONOMER or MetaCyc_GHYV_320_MONOMER | -
ATP:glycerone phosphotransferase | H(+) + ADP + glycerone phosphate <=> ATP + glycerone | intracellular | 2.7.1.29 | Halsa_0014 or Halsa_0015 or Halsa_0685 or Halsa_2303 or MetaCyc_GHYV_21_MONOMER or MetaCyc_GHYV_20_MONOMER or MetaCyc_GHYV_689_MONOMER or MetaCyc_GHYV_2369_MONOMER | -
ATP:D-fructose-6-phosphate 1-phosphotransferase | H(+) + D-fructofuranose 1,6-bisphosphate(4-) + ADP <=> ATP + beta-D-fructofuranose 6-phosphate(2-) | intracellular | 2.7.1.11 | Halsa_0309 or Halsa_1502 or Halsa_1817 or Halsa_1169 or MetaCyc_GHYV_315_MONOMER or MetaCyc_GHYV_1860_MONOMER or MetaCyc_GHYV_1532_MONOMER | -
D-Fructose-1,6-bisphosphate 1-phosphohydrolase | H2O + D-fructofuranose 1,6-bisphosphate(4-) <=> beta-D-fructofuranose 6-phosphate(2-) + phosphate | intracellular | 3.1.3.11 | Halsa_1169 or Halsa_0309 or Halsa_1502 or Halsa_1817 or MetaCyc_GHYV_1182_MONOMER | -
acetyl-CoA:phosphate acetyltransferase | CoA + acetyl phosphate(2-) <=> acetyl-CoA(4-) + phosphate | intracellular | 2.3.1.8 | Halsa_1556 or MetaCyc_GHYV_1589_MONOMER | -
carbon monoxide dehydrogenase/acetyl-CoA synthase (CODH/ACS) | H(+) + acetyl-CoA(4-) + 5,6,7,8-tetrahydromethanopterin(3-) <=> CoA + 5-methyl-5,6,7,8-tetrahydromethanopterin + carbon monoxide(1+) | intracellular | 1.2.7.4, 1.2.99.2, 2.1.1.245, 2.3.1.-, 2.3.1.169 | Halsa_2103 or Halsa_2107 | -
pyruvate:ferredoxin 2-oxidoreductase (CoA-acetylating) | H(+) + CO(2) + reduced ferredoxin + acetyl-CoA(4-) <=> CoA + oxidized ferredoxin + pyruvate | intracellular | 1.2.7.-, 1.2.7.1 | Halsa_0165 or Halsa_0166 or Halsa_0178 or Halsa_0723 or Halsa_0788 or Halsa_0919 or Halsa_0920 or Halsa_0923 or Halsa_2295 or Halsa_2296 or Halsa_2297 or Halsa_2334 or MetaCyc_GHYV_2401_MONOMER | -
ATP:pyruvate,water phosphotransferase | H2O + pyruvate + ATP <=> 2 H(+) + AMP + phosphoenolpyruvate + phosphate | intracellular | 2.7.9.2 | Halsa_1816 | -
2-phospho-D-glycerate hydro-lyase (phosphoenolpyruvate-forming) | H2O + phosphoenolpyruvate <=> 2-phospho-D-glycerate | intracellular | 4.2.1.11 | Halsa_0846 or MetaCyc_GHYV_850_MONOMER | -
2-Phospho-D-glycerate 2,3-phosphomutase | 3-phospho-D-glycerate <=> 2-phospho-D-glycerate | intracellular | 5.4.2.1, 5.4.2.4 | Halsa_0263 or Halsa_0845 or Halsa_1755 or Halsa_2208 or MetaCyc_GHYV_269_MONOMER or MetaCyc_GHYV_2274_MONOMER or MetaCyc_GHYV_849_MONOMER | -
ATP:acetate phosphotransferase | acetyl phosphate(2-) + ADP <=> acetate + ATP | intracellular | 2.7.2.1, 2.7.2.15 | Halsa_1555 or MetaCyc_GHYV_1013_MONOMER or MetaCyc_GHYV_1588_MONOMER | -
5,10-Methenyltetrahydromethanopterin 10-hydrolase (decyclizing) | H2O + 5,10-(methanylylidene)tetrahydromethanopterin(2-) <=> H(+) + N(5)-formyl-5,6,7,8-tetrahydromethanopterin(3-) | intracellular | 3.5.4.27 | Halsa_0947 or MetaCyc_GHYV_960_MONOMER | -
Formylmethanofuran:5,6,7,8-tetrahydromethanopterin 5-formyltransferase | H(+) + N-formylmethanofuran(5-) + 5,6,7,8-tetrahydromethanopterin(3-) <=> methanofuranate(4-) + N(5)-formyl-5,6,7,8-tetrahydromethanopterin(3-) | intracellular | 2.3.1.101 | Halsa_0945 or MetaCyc_GHYV_958_MONOMER | -
R08060 | N-formylmethanofuran(5-) + H2O <=> methanofuranate(4-) + formate | intracellular | 1.2.99.5 | Halsa_0942 or Halsa_0943 or Halsa_0944 or Halsa_0946 or Halsa_2209 | -
Formylmethanofuran:(acceptor) oxidoreductase | 4 H(+) + methanofuranate(4-) + CO(2) + AH2 <=> N-formylmethanofuran(5-) + H2O + an oxidized electron acceptor | intracellular | 1.2.99.5 | Halsa_0942 or Halsa_0943 or Halsa_0944 or Halsa_0946 or Halsa_2209 or MetaCyc_GHYV_957_MONOMER or MetaCyc_GHYV_2275_MONOMER or MetaCyc_GHYV_956_MONOMER or MetaCyc_GHYV_959_MONOMER | -
Formate:NAD+ oxidoreductase | formate + NAD(+) <=> NADH(2-) + CO(2) | intracellular | 1.2.1.2 | - | -
3-Phospho-D-glycerate:NAD+ 2-oxidoreductase | H(+) + NADH(2-) + 3-phospho-hydroxypyruvate <=> 3-phospho-D-glycerate + NAD(+) | intracellular | 1.1.1.95 | Halsa_1988 or MetaCyc_GHYV_2037_MONOMER | -
D-Glycerate:NAD+ 2-oxidoreductase | H(+) + NADH(2-) + 3-hydroxypyruvate <=> D-glycerate + NAD(+) | intracellular | 1.1.1.26, 1.1.1.29, 1.1.1.79, 1.1.1.81 | Halsa_2088 | -
(S)-malate:NAD+ oxidoreductase | H(+) + NADH(2-) + oxaloacetate <=> NAD(+) + (S)-malate | intracellular | 1.1.1.299, 1.1.1.37, 1.1.1.38 | MetaCyc_GHYV_1305_MONOMER | -
(R)-2-phospho-3-sulfolactate phosphohydrolase | (2R)-2-O-phosphonato-3-sulfonatolactate(4-) + H2O <=> (R)-3-sulfolactate + phosphate | intracellular | 3.1.3.71 | Halsa_0133 or MetaCyc_GHYV_141_MONOMER | -
O-phospho-L-serine phosphohydrolase | H2O + O-phospho-L-serine <=> L-serine + phosphate | intracellular | 3.1.3.2, 3.1.3.26, 3.1.3.3, 3.1.3.8 | - | -
5,10-Methylenetetrahydrofolate:glycine hydroxymethyltransferase | (6R)-5,10-methylenetetrahydrofolate + H2O + glycine <=> L-serine + (6S)-5,6,7,8-tetrahydrofolate | intracellular | 2.1.2.1 | Halsa_0831 or Halsa_2380 or MetaCyc_GHYV_835_MONOMER | -
5,10-methylenetetrahydromethanopterin:glycine hydroxymethyltransferase | H2O + glycine + 5,10-methylenetetrahydromethanopterin(3-) <=> L-serine + 5,6,7,8-tetrahydromethanopterin(3-) | intracellular | 2.1.2.-, 2.1.2.1 | Halsa_0831 | -
L-Serine:glyoxylate aminotransferase | L-serine + glyoxylate <=> glycine + 3-hydroxypyruvate | intracellular | 2.6.1.45 | Halsa_0831 | -
3-Phosphoserine:2-oxoglutarate aminotransferase | 2-oxoglutarate + O-phospho-L-serine <=> 3-phospho-hydroxypyruvate + L-glutamate | intracellular | 2.6.1.52 | MetaCyc_GHYV_2038_MONOMER | -